# Cardiolipin Biosynthesis CL(i-12:0/i-22:0/a-21:0/i-22:0) (SMP0054382, PW055290)

Organism: Homo sapiens
Category: Disease

## Description
Cardiolipin (CL) is an important component of the inner mitochondrial membrane where it constitutes about 20% of the total lipid composition. It is essential for the optimal function of numerous enzymes that are involved in mitochondrial energy metabolism. (Wikipedia) Cardiolipin biosynthesis occurs mainly in the mitochondria, but there also exists an alternative synthesis route for CDP-diacylglycerol that takes place in the endoplasmic reticulum. This second route may supplement this pathway. All membrane-localized enzymes are coloured dark green in the image. First, dihydroxyacetone phosphate (or glycerone phosphate) from glycolysis is used by the cytosolic enzyme glycerol-3-phosphate dehydrogenase [NAD(+)] to synthesize sn-glycerol 3-phosphate. Second, the mitochondrial outer membrane enzyme glycerol-3-phosphate acyltransferase esterifies an acyl-group to the sn-1 position of sn-glycerol 3-phosphate to form 1-acyl-sn-glycerol 3-phosphate (lysophosphatidic acid or LPA). Third, the enzyme 1-acyl-sn-glycerol-3-phosphate acyltransferase converts LPA into phosphatidic acid (PA or 1,2-diacyl-sn-glycerol 3-phosphate) by esterifying an acyl-group to the sn-2 position of the glycerol backbone. PA is then transferred to the inner mitochondrial membrane to continue cardiolipin synthesis. Fourth, magnesium-dependent phosphatidate cytidylyltransferase catalyzes the conversion of PA into CDP-diacylglycerol. Fifth, CDP-diacylglycerol--glycerol-3-phosphate 3-phosphatidyltransferase synthesizes phosphatidylglycerophosphate (PGP). Sixth, phosphatidylglycerophosphatase and protein-tyrosine phosphatase dephosphorylates PGP to form phosphatidylglycerol (PG). Last, cardiolipin synthase catalyzes the synthesis of cardiolipin by transferring a phosphatidyl group from a second CDP-diacylglycerol to PG. It requires a divalent metal cation cofactor. Newly synthesized cardiolipins undergo remodeling, a process carried out by the enzyme tafazzin. A mutated tafazzin gene disrupts this post-synthetic remodeling and causes Barth syndrome (BTHS), an X-linked human disease (PMID: 16973164). BTHS patients seem to lack acyl specificity and consequently, many potential cardiolipin species can exist (PMID: 16226238).

## Reactions
1. NADH + Dihydroxyacetone phosphate + Hydrogen Ion => NAD + Glycerol 3-phosphate; enzyme: Glycerol-3-phosphate dehydrogenase [NAD(+)], cytoplasmic (GPD1)
2. Isododecanoyl-CoA + Glycerol 3-phosphate => Coenzyme A + LPA(i-12:0/0:0); enzyme: Glycerol-3-phosphate acyltransferase 1, mitochondrial (GPAM)
3. LPA(i-12:0/0:0) + Isodocosanoyl-CoA => Coenzyme A + PA(i-12:0/i-22:0); enzyme: 1-acyl-sn-glycerol-3-phosphate acyltransferase epsilon (AGPAT5)
4. PA(i-12:0/i-22:0) + Cytidine triphosphate => CDP-DG(i-12:0/i-22:0) + Pyrophosphate; enzyme: Phosphatidate cytidylyltransferase 2 (CDS2); EC 2.7.7.41
5. CDP-DG(i-12:0/i-22:0) + Glycerol 3-phosphate => Cytidine monophosphate + PGP(i-12:0/i-22:0); enzyme: CDP-diacylglycerol--glycerol-3-phosphate 3-phosphatidyltransferase, mitochondrial (PGS1); EC 2.7.8.5
6. Water + PGP(i-12:0/i-22:0) => PG(i-12:0/i-22:0) + Phosphate; enzyme: Phosphatidylglycerophosphatase and protein-tyrosine phosphatase 1 (PTPMT1)
7. PG(i-12:0/i-22:0) + CDP-DG(a-21:0/i-22:0) => Cytidine monophosphate + CL(i-12:0/i-22:0/a-21:0/i-22:0); enzyme: Cardiolipin synthase (CRLS1)

## Linked pathways
Glycolysis via Dihydroxyacetone phosphate

## Proteins
Phosphatidate cytidylyltransferase 2 (CDS2, O95674); Cardiolipin synthase (CRLS1, Q9UJA2); CDP-diacylglycerol--glycerol-3-phosphate 3-phosphatidyltransferase, mitochondrial (PGS1, Q32NB8); Glycerol-3-phosphate acyltransferase 1, mitochondrial (GPAM, Q9HCL2); Glycerol-3-phosphate dehydrogenase [NAD(+)], cytoplasmic (GPD1, P21695); Phosphatidylglycerophosphatase and protein-tyrosine phosphatase 1 (PTPMT1, Q8WUK0); 1-acyl-sn-glycerol-3-phosphate acyltransferase epsilon (AGPAT5, Q9NUQ2)

## Metabolites
CDP-DG(a-21:0/i-22:0); CDP-DG(i-12:0/i-22:0); CL(i-12:0/i-22:0/a-21:0/i-22:0); Coenzyme A; Cytidine monophosphate; Cytidine triphosphate; Dihydroxyacetone phosphate; Glycerol 3-phosphate; Hydrogen Ion; Isodocosanoyl-CoA; Isododecanoyl-CoA; LPA(i-12:0/0:0); NAD; NADH; PA(i-12:0/i-22:0); PG(i-12:0/i-22:0); PGP(i-12:0/i-22:0); Phosphate; Pyrophosphate; Water

## References
PMID 16678169, PMID 21173190, PMID 22409430, PMID 18238778, PMID 16460752, PMID 24549054, PMID 7772607, PMID 14702039, PMID 17974005